# Biosynthesis of nucleotide sugars - Nocardiopsis dassonvillei
KEGG pathway nda01250
Organism: Nocardiopsis dassonvillei (Prokaryotes > Bacteria > Actinomycetota > Nocardiopsis)
Projected from a reference pathway through KEGG orthologs, so not all of it need apply to this organism.
Class: Pathway map

UDP-MurNAc biosynthesis, Fru-6P => UDP-MurNAc (module M00995, complete in this genome):
1) D-Fructose 6-phosphate => D-Glucosamine 6-phosphate. L-Glutamine + D-Fructose 6-phosphate <=> L-Glutamate + D-Glucosamine 6-phosphate (R00768, EC 2.6.1.16). Catalysed by glutamine---fructose-6-phosphate transaminase (isomerizing): Ndas_3732, Ndas_4149.
2) D-Glucosamine 6-phosphate => alpha-D-Glucosamine 1-phosphate. alpha-D-Glucosamine 1-phosphate <=> D-Glucosamine 6-phosphate (R02060, EC 5.4.2.10). Catalysed by phosphoglucosamine mutase: Ndas_5160.
3) alpha-D-Glucosamine 1-phosphate => N-Acetyl-alpha-D-glucosamine 1-phosphate. Acetyl-CoA + alpha-D-Glucosamine 1-phosphate <=> CoA + N-Acetyl-alpha-D-glucosamine 1-phosphate (R05332, EC 2.3.1.157). Catalysed by bifunctional UDP-N-acetylglucosamine pyrophosphorylase / glucosamine-1-phosphate N-acetyltransferase: Ndas_3990.
4) N-Acetyl-alpha-D-glucosamine 1-phosphate => UDP-N-acetyl-alpha-D-glucosamine. UTP + N-Acetyl-alpha-D-glucosamine 1-phosphate <=> Diphosphate + UDP-N-acetyl-alpha-D-glucosamine (R00416, EC 2.7.7.23). Catalysed by bifunctional UDP-N-acetylglucosamine pyrophosphorylase / glucosamine-1-phosphate N-acetyltransferase: Ndas_3990.
5) UDP-N-acetyl-alpha-D-glucosamine => UDP-N-acetyl-3-(1-carboxyvinyl)-D-glucosamine. Phosphoenolpyruvate + UDP-N-acetyl-alpha-D-glucosamine <=> UDP-N-acetyl-3-(1-carboxyvinyl)-D-glucosamine + Orthophosphate (R00660, EC 2.5.1.7). Catalysed by UDP-N-acetylglucosamine 1-carboxyvinyltransferase: Ndas_4638.
6) UDP-N-acetyl-3-(1-carboxyvinyl)-D-glucosamine => UDP-N-acetylmuramate. UDP-N-acetylmuramate + NAD+ <=> UDP-N-acetyl-3-(1-carboxyvinyl)-D-glucosamine + NADH + H+ (R03191, EC 1.3.1.98). Catalysed by UDP-N-acetylmuramate dehydrogenase: Ndas_5104. Alternatively: UDP-N-acetylmuramate + NADP+ <=> UDP-N-acetyl-3-(1-carboxyvinyl)-D-glucosamine + NADPH + H+ (R03192, EC 1.3.1.98). Catalysed by UDP-N-acetylmuramate dehydrogenase: Ndas_5104.

GDP-Man biosynthesis, Fru-6P => GDP-Man (module M01000, complete in this genome):
1) D-Fructose 6-phosphate <=> D-Mannose 6-phosphate. D-Mannose 6-phosphate <=> D-Fructose 6-phosphate (R00772, EC 5.3.1.8). Catalysed by mannose-6-phosphate isomerase: Ndas_1116, Ndas_1783.
2) D-Mannose 6-phosphate <=> D-Mannose 1-phosphate (R01818, EC 5.4.2.8). Catalysed by phosphomannomutase: Ndas_3245, Ndas_3760; mannose-1-phosphate guanylyltransferase / phosphomannomutase: Ndas_1469.
3) D-Mannose 1-phosphate => GDP-mannose. GTP + D-Mannose 1-phosphate <=> Diphosphate + GDP-mannose (R00885, EC 2.7.7.13). Catalysed by mannose-1-phosphate guanylyltransferase / phosphomannomutase: Ndas_1469.

UDP-Gal biosynthesis, Gal => UDP-Gal (module M00554, complete in this genome):
1) alpha-D-Galactose => alpha-D-Galactose 1-phosphate. ATP + alpha-D-Galactose <=> ADP + alpha-D-Galactose 1-phosphate (R01092, EC 2.7.1.6). Catalysed by galactokinase: Ndas_3958, Ndas_4902.
2) alpha-D-Galactose 1-phosphate => UDP-alpha-D-galactose. UDP-glucose + alpha-D-Galactose 1-phosphate <=> D-Glucose 1-phosphate + UDP-alpha-D-galactose (R00955, EC 2.7.7.12). Catalysed by UDPglucose--hexose-1-phosphate uridylyltransferase: Ndas_4904.

ADP-LDmanHep biosynthesis, sedoheptulose-7P => ADP-LDmanHep (module M00064, partly present):
1) Sedoheptulose 7-phosphate <=> D-glycero-beta-D-manno-Heptose 7-phosphate (R05645, EC 5.3.1.28). Catalysed by D-sedoheptulose 7-phosphate isomerase: Ndas_1574.
2) D-glycero-beta-D-manno-Heptose 7-phosphate => D-glycero-beta-D-manno-Heptose 1,7-bisphosphate. ATP + D-glycero-beta-D-manno-Heptose 7-phosphate <=> ADP + D-glycero-beta-D-manno-Heptose 1,7-bisphosphate (R05646, EC 2.7.1.167). Catalysed by D-beta-D-heptose 7-phosphate kinase / D-beta-D-heptose 1-phosphate adenosyltransferase: Ndas_1575.
3) D-glycero-beta-D-manno-Heptose 1,7-bisphosphate => D-glycero-beta-D-manno-Heptose 1-phosphate. Reaction R05647. No gene is listed for this step.
4) D-glycero-beta-D-manno-Heptose 1-phosphate => ADP-D-glycero-beta-D-manno-heptose. ATP + D-glycero-beta-D-manno-Heptose 1-phosphate <=> Diphosphate + ADP-D-glycero-beta-D-manno-heptose (R05644, EC 2.7.7.70). Catalysed by D-beta-D-heptose 7-phosphate kinase / D-beta-D-heptose 1-phosphate adenosyltransferase: Ndas_1575; D-glycero-beta-D-manno-heptose 1-phosphate adenylyltransferase: Ndas_3401.
5) ADP-D-glycero-beta-D-manno-heptose => ADP-L-glycero-beta-D-manno-heptose. Reaction R05176. No gene is listed for this step.

UDP-Glc biosynthesis, Glc => UDP-Glc (module M00549, partly present):
1) alpha-D-Glucose => alpha-D-Glucose 6-phosphate. ATP + alpha-D-Glucose <=> ADP + alpha-D-Glucose 6-phosphate (R01786, EC 2.7.1.2). Catalysed by glucokinase: Ndas_2360, Ndas_3129, Ndas_5161. Alternatively: Polyphosphate + alpha-D-Glucose <=> Polyphosphate + alpha-D-Glucose 6-phosphate (R02189, EC 2.7.1.63). Catalysed by polyphosphate glucokinase: Ndas_1484.
2) alpha-D-Glucose 6-phosphate => D-Glucose 1-phosphate. Reaction R00959. No gene is listed for this step.
3) D-Glucose 1-phosphate => UDP-glucose. UTP + D-Glucose 1-phosphate <=> Diphosphate + UDP-glucose (R00289, EC 2.7.7.9). Catalysed by UTP--glucose-1-phosphate uridylyltransferase: Ndas_4087.

dTDP-D-forosamine biosynthesis (module M00802, partly present):
1) dTDP-4-oxo-6-deoxy-D-glucose => dTDP-3,4-dioxo-2,6-dideoxy-D-glucose. dTDP-4-oxo-6-deoxy-D-glucose <=> dTDP-3,4-dioxo-2,6-dideoxy-D-glucose + H2O (R05518, EC 4.2.1.159). Catalysed by dTDP-4-dehydro-6-deoxy-alpha-D-glucopyranose 2,3-dehydratase: Ndas_4708.
2) dTDP-3,4-dioxo-2,6-dideoxy-D-glucose => dTDP-4-oxo-2,6-dideoxy-D-glucose. dTDP-3,4-dioxo-2,6-dideoxy-D-glucose + NADPH + H+ <=> dTDP-4-oxo-2,6-dideoxy-D-glucose + NADP+ (R05526, EC 1.1.1.384). Catalysed by dTDP-3,4-didehydro-2,6-dideoxy-alpha-D-glucose 3-reductase: Ndas_4698.
3) dTDP-4-oxo-2,6-dideoxy-D-glucose => dTDP-4-oxo-2,3,6-trideoxy-D-glucose. dTDP-4-oxo-2,6-dideoxy-D-glucose + Reduced ferredoxin + H+ <=> dTDP-4-oxo-2,3,6-trideoxy-D-glucose + H2O + Oxidized ferredoxin (R08930, EC 4.2.1.164). Catalysed by dTDP-4-dehydro-2,6-dideoxy-D-glucose 3-dehydratase: Ndas_4697.
4) dTDP-4-oxo-2,3,6-trideoxy-D-glucose => dTDP-4-amino-2,3,4,6-tetradeoxy-D-glucose. Reaction R08931. No gene is listed for this step.
5) dTDP-4-amino-2,3,4,6-tetradeoxy-D-glucose => dTDP-D-forosamine. Reaction R08932. No gene is listed for this step.

dTDP-L-Rha biosynthesis, Glc-1P => dTDP-L-Rha (module M00793, partly present):
1) D-Glucose 1-phosphate => dTDP-glucose. dTTP + D-Glucose 1-phosphate <=> Diphosphate + dTDP-glucose (R02328, EC 2.7.7.24). Catalysed by glucose-1-phosphate thymidylyltransferase: Ndas_4725.
2) dTDP-glucose => dTDP-4-oxo-6-deoxy-D-glucose. dTDP-glucose <=> dTDP-4-oxo-6-deoxy-D-glucose + H2O (R06513, EC 4.2.1.46). Catalysed by dTDP-glucose 4,6-dehydratase: Ndas_1577, Ndas_4724.
3) dTDP-4-oxo-6-deoxy-D-glucose => dTDP-4-dehydro-beta-L-rhamnose. Reaction R06514. No gene is listed for this step.
4) dTDP-4-dehydro-beta-L-rhamnose => dTDP-L-rhamnose. Reaction R02777. No gene is listed for this step.

Further reactions:
- dTDP-3,4-dioxo-2,6-dideoxy-D-glucose => dTDP-4-oxo-2,6-dideoxy-D-allose. dTDP-3,4-dioxo-2,6-dideoxy-D-glucose + NADPH + H+ <=> dTDP-4-oxo-2,6-dideoxy-D-allose + NADP+ (R11051, EC 1.1.1.-). Catalysed by NDP-hexose C3-ketoreductase / dTDP-4-oxo-2-deoxy-alpha-D-pentos-2-ene 2,3-reductase: Ndas_4717.
- dTDP-3,4-dioxo-2,6-dideoxy-D-glucose => dTDP-3-amino-2,3,6-trideoxy-4-keto-D-glucose. dTDP-3,4-dioxo-2,6-dideoxy-D-glucose + L-Glutamate <=> dTDP-3-amino-2,3,6-trideoxy-4-keto-D-glucose + 2-Oxoglutarate (R06631, EC 2.6.1.-). Catalysed by dTDP-3-amino-2,3,6-trideoxy-4-keto-D-glucose/dTDP-3-amino-3,4,6-trideoxy-alpha-D-glucose/dTDP-2,6-dideoxy-D-kanosamine transaminase: Ndas_4709.
- UDP-N-acetyl-alpha-D-glucosamine => UDP-N-acetyl-2-amino-2-deoxy-D-glucuronate. UDP-N-acetyl-alpha-D-glucosamine + 2 NAD+ + H2O <=> UDP-N-acetyl-2-amino-2-deoxy-D-glucuronate + 2 NADH + 2 H+ (R00421, EC 1.1.1.136). Catalysed by UDP-N-acetyl-D-glucosamine dehydrogenase: Ndas_3852.
- dTDP-3-oxo-4,6-dideoxy-D-glucose => dTDP-3-amino-3,4,6-trideoxy-D-glucose. dTDP-3-oxo-4,6-dideoxy-D-glucose + L-Glutamate <=> dTDP-3-amino-3,4,6-trideoxy-D-glucose + 2-Oxoglutarate (R06426, EC 2.6.1.106). Catalysed by dTDP-3-amino-2,3,6-trideoxy-4-keto-D-glucose/dTDP-3-amino-3,4,6-trideoxy-alpha-D-glucose/dTDP-2,6-dideoxy-D-kanosamine transaminase: Ndas_4709.
- dTDP-3-oxo-2,6-dideoxy-D-glucose <=> dTDP-2,6-dideoxy-D-kanosamine (R08928). Catalysed by dTDP-3-amino-2,3,6-trideoxy-4-keto-D-glucose/dTDP-3-amino-3,4,6-trideoxy-alpha-D-glucose/dTDP-2,6-dideoxy-D-kanosamine transaminase: Ndas_4709.
- Sedoheptulose 7-phosphate <=> D-glycero-alpha-D-manno-Heptose 7-phosphate (R09769, EC 5.3.1.28). Catalysed by D-sedoheptulose 7-phosphate isomerase: Ndas_1574.
- 1,6-Anhydro-N-acetyl-beta-muramate => N-Acetylmuramic acid 6-phosphate. ATP + 1,6-Anhydro-N-acetyl-beta-muramate + H2O <=> ADP + N-Acetylmuramic acid 6-phosphate (R12755, EC 2.7.1.170). Catalysed by anhydro-N-acetylmuramic acid kinase: Ndas_1824.
- UDP-glucose => UDP-glucuronate. UDP-glucose + H2O + 2 NAD+ <=> UDP-glucuronate + 2 NADH + 2 H+ (R00286, EC 1.1.1.22). Catalysed by UDPglucose 6-dehydrogenase: Ndas_3879.
- UDP-N-acetyl-alpha-D-glucosamine <=> UDP-N-acetyl-D-mannosamine (R00420, EC 5.1.3.14). Catalysed by UDP-N-acetylglucosamine 2-epimerase (non-hydrolysing): Ndas_3850.
- UDP-glucose <=> UDP-alpha-D-galactose (R00291, EC 5.1.3.2). Catalysed by UDP-glucose 4-epimerase: Ndas_4007, Ndas_4356, Ndas_4903, Ndas_5166, Ndas_5395.
- dTDP-3-amino-2,3,6-trideoxy-4-keto-D-glucose => dTDP-3-amino-2,3,6-trideoxy-C-methyl-D-erythro-hexopyranos-4-ulose. dTDP-3-amino-2,3,6-trideoxy-4-keto-D-glucose + S-Adenosyl-L-methionine <=> dTDP-3-amino-2,3,6-trideoxy-C-methyl-D-erythro-hexopyranos-4-ulose + S-Adenosyl-L-homocysteine (R06627). Catalysed by methylation protein EvaC: Ndas_4712.
- dTDP-6-deoxy-beta-L-talose <=> dTDP-L-rhamnose (R10279, EC 5.1.3.25). Catalysed by dTDP-L-rhamnose 4-epimerase: Ndas_1718.
- alpha-D-Glucose 6-phosphate <=> D-Fructose 6-phosphate (R13199, EC 5.3.1.9). Catalysed by glucose-6-phosphate isomerase: Ndas_2589.

Modules complete in this genome:
- UDP-Gal biosynthesis, Gal => UDP-Gal (M00554)
- UDP-GlcNAc biosynthesis, prokaryotes, Fru-6P => UDP-GlcNAc (M00909)
- UDP-MurNAc biosynthesis, Fru-6P => UDP-MurNAc (M00995)
- GDP-Man biosynthesis, Fru-6P => GDP-Man (M01000)
